One subsystem of Pseudomonas_aeruginosa_W25637_SEED_model (liaochen1988/Source_code_for_Pseudomonas_Metabolomics_Paper), a genome-scale metabolic model of Pseudomonas aeruginosa: 9 reactions and 21 genes.
The model file names no subsystems; reactions are grouped by the subsystem or pathway that their identifiers have in BiGG, VMH, KEGG or MetaCyc, so a group may be only a fragment of its pathway.

1. 2-phenylacetamide amidohydrolase, EC 3.5.1.4
   H2O + H+ + 2-Phenylacetamide <=> NH3 + PACT  (cytosol_0)
   Genes: fig|287.6634.peg.1516 or fig|287.6634.peg.1306 or fig|287.6634.peg.1737

2. Phenylacetaldehyde:NAD+ oxidoreductase, EC 1.2.1.39, 1.2.1.5
   H2O + NAD + alpha-Tolualdehyde <=> NADH + H+ + PACT  (cytosol_0)
   Genes: fig|287.6634.peg.931

3. acetaldehyde:NAD+ oxidoreductase (CoA-acetylating), EC 1.2.1.10
   NAD + CoA + Acetaldehyde <=> NADH + Acetyl-CoA + H+  (cytosol_0)
   Genes: fig|287.6634.peg.4625

4. L Phenylalanine tetrahydrobiopterin oxygen oxidoreductase 4 hydroxylating, EC 1.14.16.1
   O2 + L-Phenylalanine + Tetrahydrobiopterin => H2O + L-Tyrosine + Dihydrobiopterin  (cytosol_0)
   Genes: fig|287.6634.peg.3454

5. L phenylalanine carboxy lyase phenylethylamine forming, EC 4.1.1.28, 4.1.1.53
   L-Phenylalanine + H+ => CO2 + Phenethylamine  (cytosol_0)
   Genes: fig|287.6634.peg.1425

6. (S)-3-hydroxyacyl-CoA:NAD+ oxidoreductase, EC 1.1.1.157, 1.1.1.35
   NAD + 4 H+ + (3S)-3-Hydroxyadipyl-CoA <=> NADH + 3-Oxoadipyl-CoA  (cytosol_0)
   Genes: (unknown gene and (fig|287.6634.peg.5287 or fig|287.6634.peg.6581 or fig|287.6634.peg.4349 or fig|287.6634.peg.2165 or fig|287.6634.peg.4235)) or (fig|287.6634.peg.5287 or fig|287.6634.peg.4349 or fig|287.6634.peg.2165 or fig|287.6634.peg.4235 or fig|287.6634.peg.6581)

7. L phenylalanine ammonia lyase trans cinnamate forming, EC 4.3.1.24, 4.3.1.25, 4.3.1.5
   L-Phenylalanine <=> NH3 + (E)-Cinnamate  (cytosol_0)
   Genes: fig|287.6634.peg.6420 or fig|287.6634.peg.6415

8. L-Phenylalanine:2-oxoglutarate aminotransferase, EC 2.6.1.1, 2.6.1.5, 2.6.1.57
   2-Oxoglutarate + L-Phenylalanine <=> L-Glutamate + Phenylpyruvate  (cytosol_0)
   Genes: fig|287.6634.peg.2036 or (fig|287.6634.peg.2018 and fig|287.6634.peg.2943) or fig|287.6634.peg.5262 or (fig|287.6634.peg.2036 or fig|287.6634.peg.3452)

9. Phenylpyruvate:oxygen oxidoreductase (hydroxylating,decarboxylating), EC 1.13.11.27
   O2 + Phenylpyruvate => CO2 + 2-Hydroxyphenylacetate  (cytosol_0)
   Genes: (fig|287.6634.peg.266 or fig|287.6634.peg.3447) or (fig|287.6634.peg.266 or fig|287.6634.peg.3447)

Subsystem: Phenylalanine metabolism